Glutamate metabolism in Streptococcus agalactiae MRI Z1 198
Subsystem of AGORA2 Streptococcus agalactiae MRI Z1 198, a genome-scale metabolic model of Streptococcus agalactiae MRI Z1 198, version 2.01. It holds 5 reactions and 5 genes.

1. L-Alanine Transaminase, EC 2.6.1.2
   2-Oxoglutarate + L-alanine <=> L-glutamate + Pyruvate  (cytosol)
   Genes: 1154835.3.1683.peg

2. ATP:L-glutamate 1-phosphotransferase
   ATP + L-glutamate + proton <=> ADP + L-Glutamyl 1-phosphate  (cytosol)
   Genes: QOR44_RS08600 or SAG0111_RS113140

3. Glutamine Synthetase, EC 6.3.1.2
   ATP + L-glutamate + Ammonium => ADP + L-glutamine + proton + hydrogenphosphate  (cytosol)
   Genes: 1154835.3.1582_18.peg

4. glutamate racemase, EC 5.1.1.3
   D-Glutamate <=> L-glutamate  (cytosol)
   Genes: 1154835.3.1755.peg

5. 1-pyrroline-5-carboxylate dehydrogenase, EC 1.5.1.12
   1-Pyrroline-5-carboxylate + 2 Water + Nicotinamide adenine dinucleotide => L-glutamate + proton + Nicotinamide adenine dinucleotide - reduced  (cytosol)